Glycerophospholipid metabolism in Escherichia coli (genome 562.61628)
Subsystem of BiGGr 562_61628, a genome-scale metabolic model of Escherichia coli (genome 562.61628). It holds 39 reactions and 11 genes.
The model file names no subsystems; reactions are grouped by the subsystem or pathway that their identifiers have in BiGG, VMH, KEGG or MetaCyc, so a group may be only a fragment of its pathway.

1. Glycerophosphodiester phosphodiesterase (Glycerophosphocholine), EC 3.1.4.2, 3.1.4.46
   choline alfoscerate + H2O => choline + sn-glycerol 3-phosphate(2-) + hydron  (cytosol)
   Genes: BDJGFDGB_00956
   Rhea 16061

2. CDP-diacylglycerol synthetase (n-C16:0), EC 2.7.7.41
   CTP(4-) + hydron + 1,2-dihexadecanoyl-sn-glycerol-3-phosphate(2-) => CDP-dipalmitoyl-sn-glycerol(2-) + diphosphate(3-)  (cytosol)
   Genes: BDJGFDGB_02253

3. CDP-Diacylglycerol pyrophostatase (n-C16:0), EC 3.6.1.26
   CDP-dipalmitoyl-sn-glycerol(2-) + H2O => cytidine 5'-monophosphate(2-) + 2 hydron + 1,2-dihexadecanoyl-sn-glycerol-3-phosphate(2-)  (cytosol)
   Genes: BDJGFDGB_01521

4. aldose reductase (acetol)
   hydroxyacetone + hydron + NADH(2-) => (R)-propane-1,2-diol + NAD(1-)  (cytosol)
   Genes: BDJGFDGB_01553

5. Phosphatidate phosphatase (n-C16:0), EC 3.1.3.4
   H2O + 1,2-dihexadecanoyl-sn-glycerol-3-phosphate(2-) => 1,2-dipalmitoyl-sn-glycerol + phosphate  (cytosol)
   Genes: BDJGFDGB_03476
   Rhea 43236

6. diacylglycerol kinase (n-C16:0), EC 2.7.1.107
   1,2-dipalmitoyl-sn-glycerol + ATP(4-) => ADP(3-) + hydron + 1,2-dihexadecanoyl-sn-glycerol-3-phosphate(2-)  (cytosol)
   Genes: BDJGFDGB_01667
   Rhea 63324

7. Glycerophosphodiester phosphodiesterase (Glycerophosphoinositol), EC 3.1.4.44
   1-(sn-glycero-3-O-phosphonato)-1D-myo-inositol + H2O => sn-glycerol 3-phosphate(2-) + hydron + myo-inositol  (cytosol)
   Genes: BDJGFDGB_00956
   Rhea 16501

8. Glycerophosphodiester phosphodiesterase (Glycerophosphocholine), EC 3.1.4.2, 3.1.4.46
   choline alfoscerate + H2O => choline + sn-glycerol 3-phosphate(2-) + hydron  (periplasm)
   Genes: BDJGFDGB_04772
   Rhea 16061

9. Glycerophosphodiester phosphodiesterase (Glycerophosphoinositol), EC 3.1.4.44
   1-(sn-glycero-3-O-phosphonato)-1D-myo-inositol + H2O => sn-glycerol 3-phosphate(2-) + hydron + myo-inositol  (periplasm)
   Genes: BDJGFDGB_04772
   Rhea 16501

10. Glycerophosphodiester phosphodiesterase (Glycerophosphoserine), EC 3.1.4.46
   sn-glycero-3-phosphoserine(1-) + H2O => sn-glycerol 3-phosphate(2-) + hydron + L-serine  (periplasm)
   Genes: BDJGFDGB_04772
   Rhea 29875

11. Glycerophosphodiester phosphodiesterase (Glycerophosphoglycerol), EC 3.1.4.46
   sn-glycero-3-phosphoglycerol(1-) + H2O => sn-glycerol 3-phosphate(2-) + glycerol + hydron  (cytosol)
   Genes: BDJGFDGB_00956
   Rhea 29907

12. Lysophospholipase L2 (2-acylglycerophosphoethanolamine, n-C14:0)
   PE(0:0/14:0) + H2O => glycerophosphatidylethanolamine + hydron + tetradecanoate  (cytosol)
   Genes: BDJGFDGB_01412

13. Glycerophosphodiester phosphodiesterase (Glycerophosphoethanolamine), EC 3.1.4.2, 3.1.4.46
   glycerophosphatidylethanolamine + H2O => ethanolaminium(1+) + sn-glycerol 3-phosphate(2-) + hydron  (cytosol)
   Genes: BDJGFDGB_00956

14. Phospholipase A1 (phosphatidylethanolamine, n-C16:0) (periplasm), EC 3.1.1.32
   H2O + 1,2-dihexadecanoyl-sn-glycero-3-phosphoethanolamine zwitterion => 2-hexadecanoyl-sn-glycero-3-phosphoethanolamine zwitterion + hydron + hexadecanoate  (periplasm)
   Genes: BDJGFDGB_01408

15. Lysophospholipase L2 (2-acylglycerophosphoethanolamine, n-C18:0), EC 3.1.1.5
   2-octadecanoyl-sn-glycero-3-phosphoethanolamine + H2O => glycerophosphatidylethanolamine + hydron + octadecanoate  (cytosol)
   Genes: BDJGFDGB_01412

16. 2-acyl-glycerophospho-ethanolamine acyltransferase (n-C18:0), EC 2.3.1.40
   2-octadecanoyl-sn-glycero-3-phosphoethanolamine + ATP(4-) + octadecanoate => adenosine 5'-monophosphate(2-) + 1,2-distearoylphosphatidylethanolamine zwitterion + diphosphate(3-)  (cytosol)
   Genes: BDJGFDGB_00257

17. Phospholipase A1 (phosphatidylethanolamine, n-C18:0) (periplasm), EC 3.1.1.32
   H2O + 1,2-distearoylphosphatidylethanolamine zwitterion => 2-octadecanoyl-sn-glycero-3-phosphoethanolamine + hydron + octadecanoate  (periplasm)
   Genes: BDJGFDGB_01408

18. Phosphatidate phosphatase (periplasmic, n-C14:0)
   H2O + 1,2-dimyrsitoylphosphatidate(2-) => 1,2 ditetradecanoylglycerol + phosphate  (periplasm)
   Genes: BDJGFDGB_03476

19. Phosphatidate phosphatase (periplasmic, n-C16:0), EC 3.1.3.4
   H2O + 1,2-dihexadecanoyl-sn-glycerol-3-phosphate(2-) => 1,2-dipalmitoyl-sn-glycerol + phosphate  (periplasm)
   Genes: BDJGFDGB_03476
   Rhea 43236

20. Glycerophosphodiester phosphodiesterase (Glycerophosphoserine), EC 3.1.4.46
   sn-glycero-3-phosphoserine(1-) + H2O => sn-glycerol 3-phosphate(2-) + hydron + L-serine  (cytosol)
   Genes: BDJGFDGB_00956
   Rhea 29875

21. Lysophospholipase L1 (2-acylglycerophosphoglycerol, n-C18:0) (periplasm)
   1-octadecanoyl-sn-glycero-3-phospho-(1'-sn-glycerol)(1-) + H2O => sn-glycero-3-phosphoglycerol(1-) + hydron + octadecanoate  (periplasm)
   Genes: BDJGFDGB_02653

22. Glycerophosphodiester phosphodiesterase (Glycerophosphoglycerol), EC 3.1.4.46
   sn-glycero-3-phosphoglycerol(1-) + H2O => sn-glycerol 3-phosphate(2-) + glycerol + hydron  (periplasm)
   Genes: BDJGFDGB_04772
   Rhea 29907

23. Lysophospholipase L1 (2-acylglycerophosphoglycerol, n-C16:0) (periplasm)
   1-hexadecanoyl-sn-glycero-3-phospho-(1'-sn-glycerol)(1-) + H2O => sn-glycero-3-phosphoglycerol(1-) + hydron + hexadecanoate  (periplasm)
   Genes: BDJGFDGB_02653

24. Phospholipase A2 (phosphatidylethanolamine, n-C16:0) (periplasm)
   H2O + 1,2-dihexadecanoyl-sn-glycero-3-phosphoethanolamine zwitterion => 1-hexadecanoyl-sn-glycero-3-phosphoethanolamine zwitterion + hydron + hexadecanoate  (periplasm)
   Genes: BDJGFDGB_01408
   Rhea 62100

25. Lysophospholipase L1 (2-acylglycerophosphoethanolamine, n-C16:0) (periplasm)
   1-hexadecanoyl-sn-glycero-3-phosphoethanolamine zwitterion + H2O => glycerophosphatidylethanolamine + hydron + hexadecanoate  (periplasm)
   Genes: BDJGFDGB_02653

26. Glycerophosphodiester phosphodiesterase (Glycerophosphoethanolamine), EC 3.1.4.2, 3.1.4.46
   glycerophosphatidylethanolamine + H2O => ethanolaminium(1+) + sn-glycerol 3-phosphate(2-) + hydron  (periplasm)
   Genes: BDJGFDGB_04772

27. Lysophospholipase L1 (2-acylglycerophosphotidate, n-C18:0) (periplasm), EC 3.1.1.5
   1-stearoyl-sn-glycero-3-phosphate(2-) + H2O => sn-glycerol 3-phosphate(2-) + hydron + octadecanoate  (periplasm)
   Genes: BDJGFDGB_02653

28. Lysophospholipase L1 (2-acylglycerophosphoethanolamine, n-C14:0) (periplasm)
   1-myristoyl-sn-glycero-3-phosphoethanolamine zwitterion + H2O => glycerophosphatidylethanolamine + hydron + tetradecanoate  (periplasm)
   Genes: BDJGFDGB_02653

29. Lysophospholipase L1 (2-acylglycerophosphoglycerol, n-C14:0) (periplasm)
   1-tetradecanoyl-sn-glycero-3-phospho-(1'-sn-glycerol)(1-) + H2O => sn-glycero-3-phosphoglycerol(1-) + hydron + tetradecanoate  (periplasm)
   Genes: BDJGFDGB_02653

30. Lysophospholipase L2 (2-acylglycerophosphoethanolamine, n-C16:0), EC 3.1.1.5
   2-hexadecanoyl-sn-glycero-3-phosphoethanolamine zwitterion + H2O => glycerophosphatidylethanolamine + hydron + hexadecanoate  (cytosol)
   Genes: BDJGFDGB_01412

31. 2-acyl-glycerophospho-ethanolamine acyltransferase (n-C16:0), EC 2.3.1.40
   2-hexadecanoyl-sn-glycero-3-phosphoethanolamine zwitterion + ATP(4-) + hexadecanoate => adenosine 5'-monophosphate(2-) + 1,2-dihexadecanoyl-sn-glycero-3-phosphoethanolamine zwitterion + diphosphate(3-)  (cytosol)
   Genes: BDJGFDGB_00257

32. Phospholipase A2 (phosphatidate, n-C16:0) (periplasm), EC 3.1.1.4
   H2O + 1,2-dihexadecanoyl-sn-glycerol-3-phosphate(2-) => 1-palmitoyl-sn-glycerol 3-phosphate(2-) + hydron + hexadecanoate  (periplasm)
   Genes: BDJGFDGB_01408
   Rhea 63304

33. Lysophospholipase L1 (2-acylglycerophosphotidate, n-C16:0) (periplasm), EC 3.1.1.5
   1-palmitoyl-sn-glycerol 3-phosphate(2-) + H2O => sn-glycerol 3-phosphate(2-) + hydron + hexadecanoate  (periplasm)
   Genes: BDJGFDGB_02653
   Rhea 49092

34. Lysophospholipase L1 (2-acylglycerophosphotidate, n-C12:0) (periplasm), EC 3.1.1.5
   1-lauroyl-sn-glycerol 3-phosphate(2-) + H2O => dodecanoate + sn-glycerol 3-phosphate(2-) + hydron  (periplasm)
   Genes: BDJGFDGB_02653

35. Lysophospholipase L1 (2-acylglycerophosphoethanolamine, n-C12:0) (periplasm)
   PE(12:0/0:0) + H2O => dodecanoate + glycerophosphatidylethanolamine + hydron  (periplasm)
   Genes: BDJGFDGB_02653

36. Phospholipase A2 (phosphatidylethanolamine, n-C18:0) (periplasm)
   H2O + 1,2-distearoylphosphatidylethanolamine zwitterion => 1-stearoyl-sn-glycero-3-phosphoethanolamine + hydron + octadecanoate  (periplasm)
   Genes: BDJGFDGB_01408

37. Lysophospholipase L1 (2-acylglycerophosphoethanolamine, n-C18:0) (periplasm)
   1-stearoyl-sn-glycero-3-phosphoethanolamine + H2O => glycerophosphatidylethanolamine + hydron + octadecanoate  (periplasm)
   Genes: BDJGFDGB_02653

38. diacylglycerol kinase (n-C14:0)
   1,2 ditetradecanoylglycerol + ATP(4-) => ADP(3-) + hydron + 1,2-dimyrsitoylphosphatidate(2-)  (cytosol)
   Genes: BDJGFDGB_01667

39. Phosphatidate phosphatase (n-C14:0)
   H2O + 1,2-dimyrsitoylphosphatidate(2-) => 1,2 ditetradecanoylglycerol + phosphate  (cytosol)
   Genes: BDJGFDGB_03476